Methane metabolism in Dorea formicigenerans (metagenomic species pangenome msp_0506)
Subsystem of Gut microbiome atlas model msp_0506, a genome-scale metabolic model of Dorea formicigenerans (metagenomic species pangenome msp_0506). It holds 8 reactions.
The model file names no subsystems; reactions are grouped by the subsystem or pathway that their identifiers have in BiGG, VMH, KEGG or MetaCyc, so a group may be only a fragment of its pathway.

1. rxn03644, EC 5.-.-.-
   D-arabino-6-Phospho-hex-3-ulose <-> D-fructose-6-phosphate  (cytosol)

2. ATP:D-fructose-6-phosphate 1-phosphotransferase (rxn00545), EC 2.7.1.11
   ATP + D-fructose-6-phosphate -> ADP + D-fructose-1,6-bisphosphate  (cytosol)

3. D-Fructose-1,6-bisphosphate 1-phosphohydrolase (rxn00549), EC 3.1.3.11
   H2O + D-fructose-1,6-bisphosphate -> Phosphate + H+ + D-fructose-6-phosphate  (cytosol)

4. D-Fructose-1,6-bisphosphate D-glyceraldehyde-3-phosphate-lyase (rxn00786), EC 4.1.2.13
   D-fructose-1,6-bisphosphate <-> Glycerone-phosphate + Glyceraldehyde3-phosphate  (cytosol)

5. Hydrogen:(acceptor) oxidoreductase (rxn06299), EC 1.12.98.1
   Coenzyme F420 + H2 -> Reduced coenzyme F420  (cytosol)

6. carbon-monoxide,water:ferredoxin oxidoreductase (rxn07189), EC 1.2.7.4
   H2O + CO + Oxidizedferredoxin <-> CO2 + 3 H+ + Reducedferredoxin  (cytosol)

7. rxn07849, EC 1.2.99.5
   H2O + Formylmethanofuran <-> Formate + Methanofuran  (cytosol)

8. Formate:NADP+ oxidoreductase (rxn00103), EC 1.2.1.43
   NADP + Formate -> NADPH + CO2  (cytosol)